One subsystem of reconB (resendislab/Modeling_Heterogeneity_Cancer_Metabolism_MICOM), a genome-scale metabolic model of Homo sapiens: 7 reactions and 9 genes.

reaction | equation | compartment | EC | gene rule | PMID
acetyl-CoA C-acetyltransferase | 2 acetyl-CoA(4-) <=> coenzyme A(4-) + acetoacetyl-CoA(4-) | cytoplasm | 2.3.1.9 | ACAT2 | -
L-Tryptophan:oxygen 2,3-oxidoreductase (decyclizing) | dioxygen + L-tryptophan => N-formyl-L-kynurenine | cytoplasm | 1.13.11.11 | TDO2 or IDO2 or IDO1 | 8666386
N-Formyl-L-kynurenine amidohydrolase | water + N-formyl-L-kynurenine => proton + formate + L-kynurenine | cytoplasm | 3.5.1.9 | AFMID | -
kynureninase | water + L-kynurenine => proton + L-alanine + anthranilate | cytoplasm | 3.7.1.3 | KYNU | 9180257
N-Formylanthranilate amidohydrolase Tryptophan metabolism EC:3.5.1.9 | water + N-formylanthranilate <=> proton + formate + anthranilate | cytoplasm | 3.5.1.9 | AFMID | 4140137, 4190298
L-Formylkynurenine hydrolase | water + N-formyl-L-kynurenine => proton + L-alanine + N-formylanthranilate | cytoplasm | 3.7.1.3 | KYNU | -
RE2443 | glutathionate(1-) + 3-hydroxykynurenine-O-beta-D-glucoside <=> water + glutathionyl-3-hydroxykynurenine glucoside | mitochondrion | 2.5.1.18 | GSTK1 or GSTZ1 or MGST1 | 10409626

Genes: ACAT2, AFMID, KYNU, TDO2, IDO2, IDO1, GSTK1, GSTZ1, MGST1

Subsystem: Tryptophan metabolism